Fructose and mannose metabolism in Ruminiclostridium sp KB18
Subsystem of AGORA2 Ruminiclostridium sp KB18, a genome-scale metabolic model of Ruminiclostridium sp KB18, version 2.01. It holds 10 reactions and 15 genes.

- D-Fructose 1-phosphate ⇌ Dihydroxyacetone phosphate + D-Glyceraldehyde in the cytosol. D-Fructose 1-Phosphate D-Glyceraldehyde-3-Phosphate-Lyase (EC 4.1.2.13), encoded by A4V00_RS16990 or A4V00_RS03610.
- L-Rhamnulose 1-phosphate ⇌ Dihydroxyacetone phosphate + (S)-lactaldehyde in the cytosol. Rhamnulose-1-phosphate aldolase (EC 4.1.2.19), encoded by A4V00_RS11110.
- L-fucose ⇌ L-fuculose in the cytosol. L-fucose isomerase (EC 5.3.1.25), encoded by A4V00_RS04355 or A4V00_RS04340.
- GDP-4-dehydro-6-deoxy-alpha-D-mannose(2-) + H+ + NADPH → GDP-L-fucose(2-) + NADP+ in the cytosol. GDP-L-Fucose Synthase (EC 1.1.1.271), encoded by A4V00_RS01710.
- H2O + mannotriose (beta-1,4) ⇌ D-Galactose + Melibiose in the cytosol. Alpha-galactosidase (EC 3.2.1.22), encoded by A4V00_RS16380 or A4V00_RS08370.
- D-Mannose 1-phosphate ⇌ D-Mannose 6-phosphate in the cytosol. Phosphomannomutase (EC 5.4.2.8), encoded by A4V00_RS08870 or A4V00_RS08740.
- D-Mannose 6-phosphate ⇌ D-Fructose 6-phosphate in the cytosol. Mannose-6-Phosphate Isomerase (EC 5.3.1.8), encoded by A4V00_RS12590 or A4V00_RS07165.
- ATP + L-Rhamnulose → ADP + H+ + L-Rhamnulose 1-phosphate in the cytosol. rhamnulokinase (EC 2.7.1.5), encoded by A4V00_RS11120.
- NAD+ + D-glucitol → D-Fructose + H+ + NADH in the cytosol. D-Sorbitol Dehydrogenase (D-Fructose Producing) (EC 1.1.1.14, 1.1.1.15), encoded by A4V00_RS04390.
- ATP + D-Fructose → ADP + D-Fructose 6-phosphate + H+ in the cytosol. Hexokinase (D-Fructose:ATP) (EC 2.7.1.1, 2.7.1.4), encoded by A4V00_RS08310.